menaquinol-4 biosynthesis I in an organism or community that the file does not name
Subsystem of GCA_000742135.1 (dienerlab/2026_strain_course), a genome-scale metabolic model of an organism or community that the file does not name. It holds 3 reactions and 1 gene.

1. rxn04674, EC 2.1.1.163
   S-Adenosyl-L-methionine + Demethylphylloquinone => H+ + S-Adenosyl-homocysteine + Vitamin K1  (cytosol)
   Genes: KN046818_1_4811

2. S-adenosylmethione:2-demthylmenaquinole methyltransferase (menaquinone 8), EC 2.1.1.163
   S-Adenosyl-L-methionine + 2-Demethylmenaquinol 8 => H+ + S-Adenosyl-homocysteine + Menaquinol 8  (cytosol)
   Genes: KN046818_1_4811

3. RXN-9220, EC 2.1.1.163
   S-Adenosyl-L-methionine + 2-[(2E,6E,10E,14E,18E)-3,7,11,15,19,23-hexamethyltetracosa-2,6,10,14,18,22-hexaen-1-yl]naphthalene-1,4-diol => H+ + S-Adenosyl-homocysteine + Menaquinol6  (cytosol)
   Genes: KN046818_1_4811